Fructose and mannose metabolism in Lacticaseibacillus rhamnosus
Subsystem of Lactobacillus rhamnosus strain Lrh21 (Tjmoutinho/Lactobacillus), a genome-scale metabolic model of Lacticaseibacillus rhamnosus. It holds 9 reactions and 17 genes.
The model file names no subsystems; reactions are grouped by the subsystem or pathway that their identifiers have in BiGG, VMH, KEGG or MetaCyc, so a group may be only a fragment of its pathway.

1. rxn02313 (rxn02313_c), EC 1.1.1.-
   NADPH + H+ + L-Sorbose 1P <=> NADP + Sorbitol 6-phosphate  (cytosol)
   Genes: 47715_._161_._peg_._801

2. ATP:6-deoxy-L-galactose 1-phosphotransferase (rxn02262_c), EC 2.7.1.52
   ATP + L-Fucose <=> ADP + H+ + L-Fucose 1-phosphate  (cytosol)
   Genes: 47715_._161_._peg_._1451

3. ATP:D-fructose 1-phosphotransferase (rxn00627_c), EC 2.7.1.3
   ATP + D-Fructose <=> ADP + H+ + D-fructose-1-phosphate  (cytosol)
   Genes: 47715_._161_._peg_._2413

4. ATP:D-fructose-1-phosphate 6-phosphotransferase (rxn01492_c), EC 2.7.1.56
   ATP + D-fructose-1-phosphate <=> ADP + H+ + D-fructose-1,6-bisphosphate  (cytosol)
   Genes: ((47715_._161_._peg_._2258 or 47715_._161_._peg_._940) and 47715_._161_._peg_._1451) or 47715_._161_._peg_._954

5. D-Fructose 1-phosphate D-glyceraldehyde-3-phosphate-lyase (rxn01870_c), EC 4.1.2.13
   D-fructose-1-phosphate <=> Glycerone-phosphate + D-Glyceraldehyde  (cytosol)
   Genes: 47715_._161_._peg_._1060 or 47715_._161_._peg_._1769 or 47715_._161_._peg_._808 or 47715_._161_._peg_._846

6. L-Rhamnulose-1-phosphate lactaldehyde-lyase (rxn01621_c), EC 4.1.2.19
   L-Rhamnulose 1-phosphate <=> Glycerone-phosphate + L-Lactaldehyde  (cytosol)
   Genes: (47715_._161_._peg_._2109 or 47715_._161_._peg_._2239) or 47715_._161_._peg_._1906

7. L-Rhamnose ketol-isomerase (rxn01761_c), EC 5.3.1.14
   L-Rhamnose <=> L-Rhamnulose  (cytosol)
   Genes: 47715_._161_._peg_._2238 or 47715_._161_._peg_._2238

8. ATP:L-rhamnulose 1-phosphotransferase (rxn02161_c), EC 2.7.1.5
   ATP + L-Rhamnulose <=> ADP + H+ + L-Rhamnulose 1-phosphate  (cytosol)
   Genes: 47715_._161_._peg_._2236 or 47715_._161_._peg_._794

9. D-Mannose 6-phosphate 1,6-phosphomutase (rxn01329_c), EC 5.4.2.8
   D-mannose-6-phosphate <=> D-Mannose1-phosphate  (cytosol)
   Genes: 47715_._161_._peg_._659